Path2Models BMID000000142226: Phosphonate and phosphinate metabolism
Organism: Azoarcus sp. KH32C
1 reaction and 1 gene.
The model assigns no subsystems; reactions are grouped by the KEGG pathway of their KEGG reaction, so a group may be only a fragment of its pathway. Arrows are two-way because the pipeline did not curate directions.

1. Phosphonoacetate phosphonohydrolase, EC 3.11.1.2
   H2O + hydrogen phosphonatoacetate(2-) ⇌ H(+) + acetate + phosphate  (intracellular)
   Genes: AZKH_0092